Cysteine Metabolism in Bifidobacterium gallinarum LMG 11586
Subsystem of EMBL GEMs Bifidobacterium gallinarum LMG 11586, a genome-scale metabolic model of Bifidobacterium gallinarum LMG 11586. It holds 6 reactions and 4 genes.
The model file names no subsystems; reactions are grouped by the subsystem or pathway that their identifiers have in BiGG, VMH, KEGG or MetaCyc, so a group may be only a fragment of its pathway.

reaction | equation | compartment | EC | gene rule | PMID
Alanyl aminopeptidase (cys-gly) | Cys-Gly + H2O => L-Cysteine + Glycine | cytosol | 3.4.13.18 | WP_033506706.1 | -
3',5'-bisphosphate nucleotidase | H2O + Adenosine 3',5'-bisphosphate => AMP + Phosphate | cytosol | 3.1.3.7 | - | -
Sulfate adenyltransferase | ATP + GTP + H2O + Sulfate => Adenosine 5'-phosphosulfate + GDP + Phosphate + Diphosphate | cytosol | 2.7.7.4 | WP_033506453.1 | -
Adenylyl-sulfate kinase | Adenosine 5'-phosphosulfate + ATP => ADP + H+ + 3'-Phosphoadenylyl sulfate | cytosol | 2.7.1.25 | WP_051916997.1 | -
Serine O-acetyltransferase | Acetyl-CoA + L-Serine <=> O-Acetyl-L-serine + Coenzyme A | cytosol | 2.3.1.30 | - | -
Cysteine synthase | O-Acetyl-L-serine + Hydrogen sulfide => Acetate + L-Cysteine + H+ | cytosol | 2.5.1.65 | WP_033506099.1 | -

Genes: WP_051916997.1, WP_033506706.1, WP_033506099.1, WP_033506453.1